Lactobacillus diolivorans DSM 14421 (Tjmoutinho/Lactobacillus): Cysteine and methionine metabolism
Organism: Lentilactobacillus diolivorans DSM 14421
17 reactions and 17 genes.
The model file names no subsystems; reactions are grouped by the subsystem or pathway that their identifiers have in BiGG, VMH, KEGG or MetaCyc, so a group may be only a fragment of its pathway.

1. acetyl-CoA:L-serine O-acetyltransferase (rxn00423_c), EC 2.3.1.30
   Acetyl-CoA + L-Serine -> CoA + O-Acetyl-L-serine  (cytosol)
   Genes: 1423739_._3_._peg_._754

2. Methylthioadenosine methylthioribohydrolase (rxn01021_c), EC 3.2.2.16, 3.2.2.9
   H2O + 5-Methylthioadenosine <-> Adenine + 5-Methylthio-D-ribose  (cytosol)
   Genes: 1423739_._3_._peg_._1585 and 1423739_._3_._peg_._1585

3. S-Adenosyl-L-homocysteine homocysteinylribohydrolase (rxn00143_c), EC 3.2.2.9
   H2O + S-Adenosyl-homocysteine <-> Adenine + S-Ribosylhomocysteine  (cytosol)
   Genes: 1423739_._3_._peg_._1585 and 1423739_._3_._peg_._1585

4. L-Cysteine hydrogen-sulfide-lyase (deaminating; pyruvate-forming) (rxn00566_c), EC 4.1.99.1, 4.4.1.1, 4.4.1.28
   H2O + L-Cysteine -> NH3 + Pyruvate + H+ + H2S  (cytosol)
   Genes: 1423739_._3_._peg_._755 or 1423739_._3_._peg_._884

5. O4-succinyl-L-homoserine:hydrogen sulfide S-(3-amino-3-carboxypropyl)transferase (rxn05957_c), EC 2.5.1.-, 2.5.1.48
   H2S + O-Succinyl-L-homoserine -> Succinate + Homocysteine  (cytosol)
   Genes: 1423739_._3_._peg_._200

6. S-Adenosyl-L-methionine:L-homocysteine S-methyltransferase (rxn00452_c), EC 2.1.1.10
   S-Adenosyl-L-methionine + Homocysteine -> S-Adenosyl-homocysteine + L-Methionine + H+  (cytosol)
   Genes: 1423739_._3_._peg_._2525

7. S-Adenosyl-L-homocysteine hydrolase (rxn00141_c), EC 3.3.1.1
   H2O + S-Adenosyl-homocysteine <-> Homocysteine + Adenosine  (cytosol)
   Genes: 1423739_._3_._peg_._2898

8. 5-Methyltetrahydropteroyltri-L-glutamate:L-homocysteine S-methyltransferase (rxn03052_c), EC 2.1.1.14
   Homocysteine + 5-Methyltetrahydropteroyltri-L-glutamate <-> L-Methionine + Tetrahydropteroyltri-L-glutamate  (cytosol)
   Genes: 1423739_._3_._peg_._747

9. ATP:L-methionine S-adenosyltransferase (rxn00126_c), EC 2.5.1.6
   H2O + ATP + L-Methionine -> Phosphate + PPi + S-Adenosyl-L-methionine + H+  (cytosol)
   Genes: 1423739_._3_._peg_._1074

10. 2-keto-4-methylthiobutyrate transamination (rxn05108_c), EC 2.6.1.5, 2.6.1.57
   L-Glutamate + 4-methylthio 2-oxobutyrate <-> 2-Oxoglutarate + L-Methionine  (cytosol)
   Genes: 1423739_._3_._peg_._3154

11. O-acetyl-L-homoserine:hydrogen sulfide S-(3-amino-3-carboxypropyl)transferase (rxn00952_c), EC 2.5.1.49, 4.2.99.10
   H2S + O-Acetyl-L-homoserine -> Acetate + Homocysteine  (cytosol)
   Genes: 1423739_._3_._peg_._200

12. O-Acetyl-L-homoserine succinate-lyase (adding cysteine) (rxn02302_c), EC 2.5.1.48
   L-Cysteine + O-Acetyl-L-homoserine <-> Acetate + H+ + Cystathionine  (cytosol)
   Genes: 1423739_._3_._peg_._382

13. Acetyl-CoA:L-homoserine O-acetyltransferase (rxn01303_c), EC 2.3.1.31
   Acetyl-CoA + L-Homoserine -> CoA + O-Acetyl-L-homoserine  (cytosol)
   Genes: 1423739_._3_._peg_._197

14. O-acetyl-L-homoserine acetate-lyase (L-homocysteine forming) (rxn06078_c)
   H2S2O3 + O-Acetyl-L-homoserine + trdrd -> Acetate + H+ + Sulfite + Homocysteine + trdox  (cytosol)
   Genes: 1423739_._3_._peg_._200

15. 3-Mercaptolactate:NAD+ oxidoreductase (rxn02228_c), EC 1.1.1.27
   NAD + 3-Mercaptolactate <-> NADH + H+ + Mercaptopyruvate  (cytosol)
   Genes: 1423739_._3_._peg_._2199 or 1423739_._3_._peg_._2426 or 1423739_._3_._peg_._569 or 1423739_._3_._peg_._812

16. Succinyl-CoA:L-homoserine O-succinyltransferase (rxn01304_c), EC 2.3.1.46
   Succinyl-CoA + L-Homoserine -> CoA + O-Succinyl-L-homoserine  (cytosol)
   Genes: 1423739_._3_._peg_._201

17. O-Succinyl-L-homoserine succinate-lyase (deaminating; 2-oxobutanoate-forming) (rxn00740_c), EC 2.5.1.48, 4.3.1.-
   H2O + O-Succinyl-L-homoserine -> NH3 + Succinate + H+ + 2-Oxobutyrate  (cytosol)
   Genes: 1423739_._3_._peg_._382

Genes: 1423739_._3_._peg_._754, 1423739_._3_._peg_._1585, 1423739_._3_._peg_._2525, 1423739_._3_._peg_._200, 1423739_._3_._peg_._747, 1423739_._3_._peg_._755, 1423739_._3_._peg_._884, 1423739_._3_._peg_._1074, 1423739_._3_._peg_._382, 1423739_._3_._peg_._197, 1423739_._3_._peg_._2199, 1423739_._3_._peg_._2426, 1423739_._3_._peg_._569, 1423739_._3_._peg_._812, 1423739_._3_._peg_._3154, 1423739_._3_._peg_._2898, 1423739_._3_._peg_._201